One subsystem of AGORA 1.03 Escherichia coli str. K-12 substr. MG1655, a genome-scale metabolic model of Escherichia coli str. K-12 substr. MG1655: 19 reactions and 12 genes.

reaction | equation | compartment | EC | gene rule | PMID
8-amino-7-oxononanoate synthase | L-alanine + H+ + Pimeloyl-CoA <-> 8-Amino-7-oxononanoate + CO2 + CoA | cytosol | 2.3.1.47 | 511145.12.peg.802 | -
adenosylmethionine-8-amino-7-oxononanoate transaminase | 8-Amino-7-oxononanoate + S-Adenosyl-L-methionine <-> S-Adenosyl-4-methylthio-2-oxobutanoate + 7,8-Diaminononanoate | cytosol | 2.6.1.62 | 511145.12.peg.800 | -
dethiobiotin synthase | ATP + CO2 + 7,8-Diaminononanoate -> ADP + Dethiobiotin + 3 H+ + phosphate | cytosol | 6.3.3.3 | 511145.12.peg.1664 or 511145.12.peg.804 | -
Biotin synthase | S-Adenosyl-L-methionine + Dethiobiotin + Sulfur -> Biotin + 5-Deoxyadenosine + H+ + L-methionine | cytosol | 2.8.1.6 | 511145.12.peg.801 | -
8-amino-7-oxononanoate synthase (pimeloyl-ACP) | L-alanine + H+ + Pimeloyl-ACP <-> 8-Amino-7-oxononanoate + acyl carrier protein + CO2 | cytosol | 2.3.1.47 | 511145.12.peg.793 | -
biotin-[acetyl-CoA-carboxylase] ligase, irreversible | Biotinyl-5-AMP + Diphosphate -> ATP + Biotin + H+ | cytosol | - | 511145.12.peg.4090 | -
Biotin sulfoxide reductase | d-biotin d-sulfoxide + H+ + NADH -> Biotin + H2O + NAD+ | cytosol | - | 511145.12.peg.3664 | -
Biotin sulfoxide reductase | d-biotin d-sulfoxide + H+ + NADPH -> Biotin + H2O + NADP+ | cytosol | 1.-.-.- | 511145.12.peg.3664 | -
biotin-carboxyl-carrier-protein:carbon-dioxide ligase (ADP-forming) | Holocarboxylase (biotin covalent bound to Lys residue of apoC) + ATP + Bicarbonate -> ADP + Carboxybiotin-carboxyl-carrier protein + H+ + phosphate | cytosol | - | 511145.12.peg.3354 and 511145.12.peg.3355 and 511145.12.peg.4090 | -
Malonyl-CoA methyltransferase BioC | S-Adenosyl-L-methionine + Malonyl-CoA -> S-Adenosyl-L-homocysteine + Malonyl-CoA methyl ester | cytosol | - | - | -
Malonyl-CoA condensation catalyzed by FabH | H+ + Malonyl-[acyl-carrier protein] + Malonyl-CoA methyl ester -> 3-ketoglutaryl-ACP methyl ester + CO2 + CoA | cytosol | - | 511145.12.peg.794 | -
3-ketoacyl-ACP-reductase (FabG) | 3-ketoglutaryl-ACP methyl ester + H+ + NADPH -> 3-hydroxyglutaryl-ACP methyl ester + NADP+ | cytosol | - | 511145.12.peg.794 | -
3-hydroxyacyl-ACP-dehydratase (FabZ) | 3-hydroxyglutaryl-ACP methyl ester -> Enoylglutaryl-ACP methyl ester + H2O | cytosol | - | 511145.12.peg.794 | -
Enoyl-ACP-reductase (FabI) | Enoylglutaryl-ACP methyl ester + H+ + NADPH -> Glutaryl-ACP methyl ester + NADP+ | cytosol | - | 511145.12.peg.794 | -
Glutaryl-ACP condensation catalyzed by FabB or FabF | Glutaryl-ACP methyl ester + H+ + Malonyl-[acyl-carrier protein] -> 3-ketopimeloyl-ACP methyl ester + acyl carrier protein + CO2 | cytosol | - | 511145.12.peg.794 | -
3-ketoacyl-ACP-reductase (FabG) | 3-ketopimeloyl-ACP methyl ester + H+ + NADPH -> 3-hydroxypimeloyl-ACP methyl ester + NADP+ | cytosol | - | 511145.12.peg.794 | -
3-hydroxyacyl-ACP-dehydratase (FabZ) | 3-hydroxypimeloyl-ACP methyl ester -> Enoylpimeloyl-ACP methyl ester + H2O | cytosol | - | 511145.12.peg.794 | -
Enoyl-ACP-reductase (FabI) | Enoylpimeloyl-ACP methyl ester + H+ + NADPH -> NADP+ + Pimeloyl-ACP methyl ester | cytosol | - | 511145.12.peg.794 | -
Cleavage of ester from pimeloyl-ACP methyl ester (BioH) | H2O + Pimeloyl-ACP methyl ester -> H+ + methanol + Pimeloyl-ACP | cytosol | - | 511145.12.peg.3490 | -

Genes: 511145.12.peg.794, 511145.12.peg.800, 511145.12.peg.802, 511145.12.peg.793, 511145.12.peg.4090, 511145.12.peg.3664, 511145.12.peg.3354, 511145.12.peg.3355, 511145.12.peg.801, 511145.12.peg.1664, 511145.12.peg.804, 511145.12.peg.3490

Subsystem: Biotin metabolism